Cardiolipin Biosynthesis CL(11:0/a-17:0/19:0/i-21:0) (SMP0260841)

Organism: Mus musculus
Category: Metabolite Pathway / Metabolic

Summary:
Cardiolipin (CL) is an important component of the inner mitochondrial membrane where it constitutes about 20% of the total lipid composition. It is essential for the optimal function of numerous enzymes that are involved in mitochondrial energy metabolism (Wikipedia). Cardiolipin biosynthesis occurs mainly in the mitochondria, but there also exists an alternative synthesis route for CDP-diacylglycerol that takes place in the endoplasmic reticulum. This second route may supplement this pathway. All membrane-localized enzymes are coloured dark green in the image. First, dihydroxyacetone phosphate (or glycerone phosphate) from glycolysis is used by the cytosolic enzyme glycerol-3-phosphate dehydrogenase [NAD(+)] to synthesize sn-glycerol 3-phosphate. Second, the mitochondrial outer membrane enzyme glycerol-3-phosphate acyltransferase esterifies an acyl-group to the sn-1 position of sn-glycerol 3-phosphate to form 1-acyl-sn-glycerol 3-phosphate (lysophosphatidic acid or LPA). Third, the enzyme 1-acyl-sn-glycerol-3-phosphate acyltransferase converts LPA into phosphatidic acid (PA or 1,2-diacyl-sn-glycerol 3-phosphate) by esterifying an acyl-group to the sn-2 position of the glycerol backbone. PA is then transferred to the inner mitochondrial membrane to continue cardiolipin synthesis. Fourth, magnesium-dependent phosphatidate cytidylyltransferase catalyzes the conversion of PA into CDP-diacylglycerol. Fifth, CDP-diacylglycerol--glycerol-3-phosphate 3-phosphatidyltransferase synthesizes phosphatidylglycerophosphate (PGP). Sixth, phosphatidylglycerophosphatase and protein-tyrosine phosphatase dephosphorylates PGP to form phosphatidylglycerol (PG). Last, cardiolipin synthase catalyzes the synthesis of cardiolipin by transferring a phosphatidyl group from a second CDP-diacylglycerol to PG. It requires a divalent metal cation cofactor.

References:
PMID 3027100, PMID 3755721, PMID 3015943, PMID 1721057, PMID 16682971, PMID 16141072